33025.13 (emmamglass/ProbioticsAndWomensHealth): Ubiquinone and other terpenoid-quinone biosynthesis
Organism: Phascolarctobacterium faecium
11 reactions and 18 genes.
The model file names no subsystems; reactions are grouped by the subsystem or pathway that their identifiers have in BiGG, VMH, KEGG or MetaCyc, so a group may be only a fragment of its pathway.
Gene identifiers with a prefix, such as din:Selin_2041, appear to be sequence matches in KEGG and can belong to other species.

1. 4-hydroxy-3-polyprenylbenzoate carboxy-lyase (rxn33766_c), EC 4.1.1.-
   2-Polyprenylphenol + CO2 ⇌ 4-Hydroxy-3-polyprenylbenzoate + H+  (cytosol)
   Genes: din:Selin_2041 or pfac:PFJ30894_00263 or kpn:KPN_01161 or pfac:PFJ30894_01606 or pfac:PFJ30894_00267 or hyt:HXX25_08195 or pfac:PFJ30894_02155

2. Tyrosine Transaminase (rxn37937_c), EC 2.6.1.1, 2.6.1.5, 2.6.1.57
   L-Tyrosine + 2-Oxoglutarate ⇌ p-hydroxyphenylpyruvate + L-Glutamate  (cytosol)
   Genes: pfac:PFJ30894_00666 or pfac:PFJ30894_01276 or pfac:PFJ30894_01839 or pfac:PFJ30894_01510 or mdv:C5Q96_00430

3. R07501 (rxn23797_c), EC 2.1.1.-, 2.1.1.295
   2-Methyl-6-phytylquinol + S-Adenosyl-L-methionine → 2,3-Dimethyl-5-phytylquinol + S-Adenosyl-homocysteine + H+  (cytosol)
   Genes: scar:DWB96_02690

4. R05614 (rxn32357_c), EC 2.1.1.64
   2-Octaprenyl-3-methyl-5-hydroxy-6-methoxy-1,4-benzoquinone + S-Adenosyl-L-methionine ⇌ Ubiquinone-8 + S-Adenosyl-homocysteine + 3 H+  (cytosol)
   Genes: csf:CSUB8523_0044

5. S-Adenosyl-L-Methionine:3-(All-Trans-Octaprenyl)Benzene-1,2-Diol 2-O-Methyltransferase (rxn03395_c), EC 2.1.1.222
   2-Octaprenyl-6-hydroxyphenol + S-Adenosyl-L-methionine ⇌ 2-Octaprenyl-6-methoxyphenol + S-Adenosyl-homocysteine + H+  (cytosol)
   Genes: csf:CSUB8523_0044

6. S-Adenosyl-L-Methionine:3-Polyprenylcatechol 1-O-Methyltransferase; (rxn33220_c), EC 2.1.1.-, 2.1.1.222
   3-Polyprenylcatechol + S-Adenosyl-L-methionine ⇌ 2-Polyprenyl-6-methoxyphenol + S-Adenosyl-homocysteine + H+  (cytosol)
   Genes: csf:CSUB8523_0044

7. R08781 (rxn15785_c), EC 2.1.1.114, 2.1.1.64
   2-Polyprenyl-3-methyl-5-hydroxy-6-methoxy-1,4-benzoquinone + S-Adenosyl-L-methionine ⇌ Q + S-Adenosyl-homocysteine  (cytosol)
   Genes: csf:CSUB8523_0044

8. Nadh:Menaquinone Oxidoreductase (rxn11156_c), EC 1.6.5.2
   mql7 + NADH + H+ ⇌ Menaquinol + NAD  (cytosol)
   Genes: dat:HRM2_16600 or dtu:Dtur_0330

9. 4-Hydroxybenzoyl-CoA hydrolase (rxn00965_c), EC 3.1.2.23
   4-Hydroxybenzoyl-CoA + H2O → CoA + H+ + 4-Hydroxybenzoate  (cytosol)
   Genes: plul:FOB45_11050

10. RXN-2562 (rxn23800_c), EC 2.1.1.95
   delta-Tocopherol + S-Adenosyl-L-methionine → beta-Tocopherol + S-Adenosyl-homocysteine + H+  (cytosol)
   Genes: syne:Syn6312_1639

11. S-adenosyl-L-methionine:gamma-tocopherol 5-O-methyltransferase (rxn27334_c), EC 2.1.1.95
   gamma-Tocopherol + S-Adenosyl-L-methionine → Vitamin E + S-Adenosyl-homocysteine + H+  (cytosol)
   Genes: syne:Syn6312_1639

Genes: din:Selin_2041, pfac:PFJ30894_00263, kpn:KPN_01161, pfac:PFJ30894_01606, pfac:PFJ30894_00267, hyt:HXX25_08195, pfac:PFJ30894_02155, pfac:PFJ30894_00666, pfac:PFJ30894_01276, pfac:PFJ30894_01839, pfac:PFJ30894_01510, mdv:C5Q96_00430, scar:DWB96_02690, csf:CSUB8523_0044, dat:HRM2_16600, dtu:Dtur_0330, plul:FOB45_11050, syne:Syn6312_1639